Cardiolipin Biosynthesis CL(10:0/12:0/15:1(11Z)/27:0) (SMP0002996, PW003794)

Organism: Saccharomyces cerevisiae
Category: Metabolite Pathway / Metabolic

Summary
The biosynthesis of cardiolipin (CL) begins in the endoplasmic reticulum. Glycerone phosphate interacts with an NADPH resulting in the release of NADP and glycerol 3-phosphate. Glycerol 3-phosphate reacts with glycerol-3-phosphate O-acyltransferase resulting in the release of 1-acyl-sn-glycerol 3-phosphate (lysophosphatidic acid or LysoPA). The resulting compound reacts with an acyl-CoA via lysophosphatidate acyltransferase, resulting in the release of a phosphatidic acid (PA or 1,2-diacyl-sn-glycerol 3-phosphate). Phosphatidic acid is transported to the mitochondrial outer membrane. Once in, it gets transported into the mitochondrial inner membrane. The phosphatidic acid reacts with cytidine triphosphate through a phosphatidate cytidyltransferase resulting in the release of a CDP-diacylglycerol (CDP-DG). The resulting compound reacts with a glycerol 3-phosphate through a CDP-diacylglycerol-glycerol-3-phosphate 3-phosphatidyltransferase resulting in the release of cytidine monophosphate and phosphatidylglycerophosphate (PGP). PGP reacts with phosphatidylglycerophosphatase GEP4 resulting in the release of phosphatidylglycerol (PG). PG reacts with a CDP-DG through a cardiolipin synthase resulting in the release of CL and cytidine monophosphate. Cardiolipin remodelling begins with the removal of an acyl chain to form 1-monolysocardiolipin (1-MLCL) via the lipase Cld1p. This is followed by the enzyme Taz1p transferring an acyl chain from a phospholipid (e.g. phosphatidylcholine) to reform cardiolipin.

Reactions and transport
1. Hydrogen Ion + Glycerone phosphate + NADPH => NADP + Glycerol 3-phosphate
2. (2E)-Hexadecenoyl-CoA + Glycerol 3-phosphate => Coenzyme A + 1-palmitoylglycerol 3-phosphate; catalysed by Glycerol-3-phosphate O-acyltransferase (GPT2, SCT1)
3. Palmityl-CoA + 1-palmitoylglycerol 3-phosphate => Coenzyme A + PA(10:0/12:0); catalysed by oleoyl-CoA: lysophosphatidate acyltransferase (LOA1, ALE1, TGL4, SLC1, TGL5)
4. Transport: PA(10:0/12:0) [Endoplasmic Reticulum] => PA(10:0/12:0) [Mitochondrial Outer Membrane]; transporter: ERMES COMPLEX (MMM1, MDM12, MDM10, MDM34)
5. Transport: PA(10:0/12:0) [Mitochondrial Outer Membrane] => PA(10:0/12:0) [Inner Membrane]; transporter: Ups1/Mdm35p heterodimer (UPS1, MDM35)
6. PA(10:0/12:0) + Cytidine triphosphate + Hydrogen Ion => CDP-DG(10:0/12:0) + Pyrophosphate; catalysed by Phosphatidate cytidylyltransferase (CDS1, TAM41); EC 2.7.7.41
7. CDP-DG(10:0/12:0) + Glycerol 3-phosphate => Cytidine monophosphate + PGP(16:0/16:0) + Hydrogen Ion; catalysed by CDP-diacylglycerol--glycerol-3-phosphate 3-phosphatidyltransferase (PGS1); EC 2.7.8.5
8. Water + PGP(16:0/16:0) => PG(16:0/16:0) + Phosphate; catalysed by Phosphatidylglycerophosphatase GEP4, mitochondrial (GEP4); EC 3.1.3.27
9. CDP-DG(15:1(11Z)/27:0) + PG(16:0/16:0) => Cytidine monophosphate + Hydrogen Ion + CL(10:0/12:0/15:1(11Z)/27:0); catalysed by Cardiolipin synthase (CMP-forming) (CRD1); EC 2.7.8.41
10. CL(10:0/12:0/15:1(11Z)/27:0) => CL(10:0/12:0/15:1(11Z)/27:0) (the change is not specified)
11. CL(10:0/12:0/15:1(11Z)/27:0) => 1-MLCL(0:0/16:0/16:0/16:0); catalysed by lipase Cldp1 (CENPK1137D_3078)
12. 1-MLCL(0:0/16:0/16:0/16:0) => 2-MLCL(16:0/16:0/16:0/0:0)
13. 2-MLCL(16:0/16:0/16:0/0:0) => 2-MLCL(16:0/16:0/16:0/0:0) (the change is not specified)
14. 2-MLCL(16:0/16:0/16:0/0:0) => CL(10:0/12:0/15:1(11Z)/27:0); catalysed by transacylase Taz1p (CENPK1137D_1833)

Proteins
Glycerol-3-phosphate O-acyltransferase 2 (GPT2, P36148); Glycerol-3-phosphate O-acyltransferase 1 (SCT1, P32784); acyl-CoA:lyso-phospholipid acyltransferase (ALE1, Q08548); Probable 1-acyl-sn-glycerol-3-phosphate acyltransferase (SLC1, P33333); Lipase 4 (TGL4, P36165); Lysophosphatidic acid:oleoyl-CoA acyltransferase 1 (LOA1, Q06508); Lipase 5 (TGL5, Q12043); CDP-diacylglycerol--glycerol-3-phosphate 3-phosphatidyltransferase (PGS1, P25578); Phosphatidate cytidylyltransferase, mitochondrial (TAM41, P53230); Phosphatidylglycerophosphatase GEP4, mitochondrial (GEP4, P38812); Protein UPS1, mitochondrial (UPS1, Q05776); Mitochondrial distribution and morphology protein 34 (MDM34, P53083); Phosphatidate cytidylyltransferase (CDS1, P38221); Mitochondrial distribution and morphology protein 35 (MDM35, O60200); Maintenance of mitochondrial morphology protein 1 (MMM1, P41800); Mitochondrial distribution and morphology protein 10 (MDM10, P18409); Mitochondrial distribution and morphology protein 12 (MDM12, Q92328); Cardiolipin synthase (CMP-forming) (CRD1, Q07560); lipase Cldp1 (CENPK1137D_3078, N1P9W4); transacylase Taz1p (CENPK1137D_1833, N1NWI7)

Metabolites
(2E)-Hexadecenoyl-CoA; 1-MLCL(0:0/16:0/16:0/16:0); 1-palmitoylglycerol 3-phosphate; 2-MLCL(16:0/16:0/16:0/0:0); CDP-DG(10:0/12:0); CDP-DG(15:1(11Z)/27:0); CL(10:0/12:0/15:1(11Z)/27:0); Coenzyme A; Cytidine monophosphate; Cytidine triphosphate; Glycerol 3-phosphate; Glycerone phosphate; Hydrogen Ion; NADP; NADPH; PA(10:0/12:0); PG(16:0/16:0); PGP(16:0/16:0); Palmityl-CoA; Phosphate; Pyrophosphate; Water

References
PMID 8196651, PMID 7961476, PMID 15210723, PMID 7476212, PMID 8789261, PMID 9169874, PMID 11544256, PMID 8196765, PMID 24374639, PMID 7608137, PMID 1332308, PMID 8972579, PMID 8203164